Pathway: Biosynthesis of amino acids - Cnuibacter physcomitrellae
KEGG pathway cphy01230
Organism: Cnuibacter physcomitrellae (Prokaryotes > Bacteria > Actinomycetota > Cnuibacter)
Projected from a reference pathway through KEGG orthologs, so not all of it need apply to this organism.
Class: Pathway map

[Valine/isoleucine biosynthesis, pyruvate => valine / 2-oxobutanoate => isoleucine (module M00019, complete in this genome)]
Step 1: Pyruvate => (S)-2-Acetolactate. (S)-2-Acetolactate + CO2 <=> 2 Pyruvate (R00226, EC 2.2.1.6). Catalysed by acetolactate synthase I/II/III large subunit: B5808_01070, B5808_12490; acetolactate synthase I/III small subunit: B5808_12485.
Step 2: (S)-2-Acetolactate <=> 3-Hydroxy-3-methyl-2-oxobutanoic acid (R05071, EC 1.1.1.86). Catalysed by ketol-acid reductoisomerase: B5808_12480.
Step 3: 3-Hydroxy-3-methyl-2-oxobutanoic acid => (R)-2,3-Dihydroxy-3-methylbutanoate. (R)-2,3-Dihydroxy-3-methylbutanoate + NADP+ <=> 3-Hydroxy-3-methyl-2-oxobutanoic acid + NADPH + H+ (R04440, EC 1.1.1.86). Catalysed by ketol-acid reductoisomerase: B5808_12480.
  Alternative to steps 2-3: (S)-2-Acetolactate => (R)-2,3-Dihydroxy-3-methylbutanoate. (R)-2,3-Dihydroxy-3-methylbutanoate + NADP+ <=> (S)-2-Acetolactate + NADPH + H+ (R04439, EC 1.1.1.86). Catalysed by ketol-acid reductoisomerase: B5808_12480.
Step 4: (R)-2,3-Dihydroxy-3-methylbutanoate => 3-Methyl-2-oxobutanoic acid. (R)-2,3-Dihydroxy-3-methylbutanoate <=> 3-Methyl-2-oxobutanoic acid + H2O (R04441, EC 4.2.1.9). Catalysed by dihydroxy-acid dehydratase: B5808_12495.
Step 5: 3-Methyl-2-oxobutanoic acid <=> L-Valine. L-Valine + 2-Oxoglutarate <=> 3-Methyl-2-oxobutanoic acid + L-Glutamate (R01214, EC 2.6.1.42). Catalysed by branched-chain amino acid aminotransferase: B5808_12415.
Step 6: New starting compound: 2-Oxobutanoate => (S)-2-Aceto-2-hydroxybutanoate. Pyruvate + 2-Oxobutanoate <=> (S)-2-Aceto-2-hydroxybutanoate + CO2 (R08648, EC 2.2.1.6). Catalysed by acetolactate synthase I/II/III large subunit: B5808_01070, B5808_12490; acetolactate synthase I/III small subunit: B5808_12485.
Step 7: (S)-2-Aceto-2-hydroxybutanoate <=> (R)-3-Hydroxy-3-methyl-2-oxopentanoate (R05069, EC 1.1.1.86). Catalysed by ketol-acid reductoisomerase: B5808_12480.
Step 8: (R)-3-Hydroxy-3-methyl-2-oxopentanoate => (R)-2,3-Dihydroxy-3-methylpentanoate. (R)-2,3-Dihydroxy-3-methylpentanoate + NADP+ <=> (R)-3-Hydroxy-3-methyl-2-oxopentanoate + NADPH + H+ (R05068, EC 1.1.1.86). Catalysed by ketol-acid reductoisomerase: B5808_12480.
Step 9: (R)-2,3-Dihydroxy-3-methylpentanoate => (S)-3-Methyl-2-oxopentanoic acid. (R)-2,3-Dihydroxy-3-methylpentanoate <=> (S)-3-Methyl-2-oxopentanoic acid + H2O (R05070, EC 4.2.1.9). Catalysed by dihydroxy-acid dehydratase: B5808_12495.
Step 10: (S)-3-Methyl-2-oxopentanoic acid <=> L-Isoleucine. L-Isoleucine + 2-Oxoglutarate <=> (S)-3-Methyl-2-oxopentanoic acid + L-Glutamate (R02199, EC 2.6.1.42). Catalysed by branched-chain amino acid aminotransferase: B5808_12415.

[Lysine biosynthesis, succinyl-DAP pathway, aspartate => lysine (module M00016, complete in this genome)]
Step 1: L-Aspartate => 4-Phospho-L-aspartate. ATP + L-Aspartate <=> ADP + 4-Phospho-L-aspartate (R00480, EC 2.7.2.4). Catalysed by aspartate kinase: B5808_13680.
Step 2: 4-Phospho-L-aspartate => L-Aspartate 4-semialdehyde. L-Aspartate 4-semialdehyde + Orthophosphate + NADP+ <=> 4-Phospho-L-aspartate + NADPH + H+ (R02291, EC 1.2.1.11). Catalysed by aspartate-semialdehyde dehydrogenase: B5808_13675.
Step 3: L-Aspartate 4-semialdehyde => (2S,4S)-4-Hydroxy-2,3,4,5-tetrahydrodipicolinate. L-Aspartate 4-semialdehyde + Pyruvate <=> (2S,4S)-4-Hydroxy-2,3,4,5-tetrahydrodipicolinate + H2O (R10147, EC 4.3.3.7). Catalysed by 4-hydroxy-tetrahydrodipicolinate synthase: B5808_06775, B5808_17215.
Step 4: (2S,4S)-4-Hydroxy-2,3,4,5-tetrahydrodipicolinate => 2,3,4,5-Tetrahydrodipicolinate. 2,3,4,5-Tetrahydrodipicolinate + NAD+ + H2O <=> (2S,4S)-4-Hydroxy-2,3,4,5-tetrahydrodipicolinate + NADH + H+ (R04198, EC 1.17.1.8). Catalysed by 4-hydroxy-tetrahydrodipicolinate reductase: B5808_10135. Alternatively: 2,3,4,5-Tetrahydrodipicolinate + NADP+ + H2O <=> (2S,4S)-4-Hydroxy-2,3,4,5-tetrahydrodipicolinate + NADPH + H+ (R04199, EC 1.17.1.8). Catalysed by 4-hydroxy-tetrahydrodipicolinate reductase: B5808_10135.
Step 5: 2,3,4,5-Tetrahydrodipicolinate => N-Succinyl-2-L-amino-6-oxoheptanedioate. Succinyl-CoA + 2,3,4,5-Tetrahydrodipicolinate + H2O <=> CoA + N-Succinyl-2-L-amino-6-oxoheptanedioate (R04365, EC 2.3.1.117). Catalysed by 2,3,4,5-tetrahydropyridine-2,6-dicarboxylate N-succinyltransferase: B5808_11080.
Step 6: N-Succinyl-2-L-amino-6-oxoheptanedioate => N-Succinyl-LL-2,6-diaminoheptanedioate. N-Succinyl-LL-2,6-diaminoheptanedioate + 2-Oxoglutarate <=> N-Succinyl-2-L-amino-6-oxoheptanedioate + L-Glutamate (R04475, EC 2.6.1.17). Catalysed by acetylornithine/N-succinyldiaminopimelate aminotransferase: B5808_06930; N-succinyldiaminopimelate aminotransferase: B5808_10815.
Step 7: N-Succinyl-LL-2,6-diaminoheptanedioate => LL-2,6-Diaminoheptanedioate. N-Succinyl-LL-2,6-diaminoheptanedioate + H2O <=> Succinate + LL-2,6-Diaminoheptanedioate (R02734, EC 3.5.1.18). Catalysed by succinyl-diaminopimelate desuccinylase: B5808_11075, B5808_18610.
Step 8: LL-2,6-Diaminoheptanedioate <=> meso-2,6-Diaminoheptanedioate (R02735, EC 5.1.1.7). Catalysed by diaminopimelate epimerase: B5808_06830.
Step 9: meso-2,6-Diaminoheptanedioate => L-Lysine. meso-2,6-Diaminoheptanedioate <=> L-Lysine + CO2 (R00451, EC 4.1.1.20). Catalysed by diaminopimelate decarboxylase: B5808_10430.

[Methionine biosynthesis, aspartate => homoserine => methionine (module M00017, complete in this genome)]
Step 1: L-Aspartate => 4-Phospho-L-aspartate. Reaction R00480 (B5808_13680), as in step 1 of module M00016.
Step 2: 4-Phospho-L-aspartate => L-Aspartate 4-semialdehyde. Reaction R02291 (B5808_13675), as in step 2 of module M00016.
Step 3: L-Aspartate 4-semialdehyde => L-Homoserine. L-Homoserine + NAD+ <=> L-Aspartate 4-semialdehyde + NADH + H+ (R01773, EC 1.1.1.3). Catalysed by homoserine dehydrogenase: B5808_10425. Alternatively: L-Homoserine + NADP+ <=> L-Aspartate 4-semialdehyde + NADPH + H+ (R01775, EC 1.1.1.3). Catalysed by homoserine dehydrogenase: B5808_10425.
Step 4: L-Homoserine => O-Succinyl-L-homoserine. Succinyl-CoA + L-Homoserine <=> CoA + O-Succinyl-L-homoserine (R01777, EC 2.3.1.46). Catalysed by homoserine O-acetyltransferase/O-succinyltransferase: B5808_10545.
Step 5: O-Succinyl-L-homoserine => L-Cystathionine. O-Succinyl-L-homoserine + L-Cysteine <=> L-Cystathionine + Succinate (R03260, EC 2.5.1.48). Catalysed by cystathionine gamma-synthase: B5808_13960.
Step 6: From the product of step 3: L-Homoserine => O-Phospho-L-homoserine. ATP + L-Homoserine <=> ADP + O-Phospho-L-homoserine (R01771, EC 2.7.1.39). Catalysed by homoserine kinase: B5808_10415.
Step 7: O-Phospho-L-homoserine => L-Cystathionine. Reaction R13363. No gene is listed for this step.
Step 8: L-Cystathionine => L-Homocysteine. L-Cystathionine + H2O <=> L-Homocysteine + Ammonia + Pyruvate (R01286, EC 4.4.1.13). Catalysed by cysteine-S-conjugate beta-lyase: B5808_16745.
Step 9: L-Homocysteine => L-Methionine. 5-Methyltetrahydropteroyltri-L-glutamate + L-Homocysteine <=> Tetrahydropteroyltri-L-glutamate + L-Methionine (R04405, EC 2.1.1.14). Catalysed by 5-methyltetrahydropteroyltriglutamate--homocysteine methyltransferase: B5808_01310.

[Histidine biosynthesis, PRPP => histidine (module M00026, complete in this genome)]
Step 1: 5-Phospho-alpha-D-ribose 1-diphosphate => 1-(5-Phospho-D-ribosyl)-ATP. 1-(5-Phospho-D-ribosyl)-ATP + Diphosphate <=> ATP + 5-Phospho-alpha-D-ribose 1-diphosphate (R01071, EC 2.4.2.17). Catalysed by ATP phosphoribosyltransferase: B5808_09290.
Step 2: 1-(5-Phospho-D-ribosyl)-ATP => Phosphoribosyl-AMP. 1-(5-Phospho-D-ribosyl)-ATP + H2O <=> Phosphoribosyl-AMP + Diphosphate (R04035, EC 3.6.1.31). Catalysed by phosphoribosyl-ATP pyrophosphohydrolase: B5808_09295.
Step 3: Phosphoribosyl-AMP => 5-(5-Phospho-D-ribosylaminoformimino)-1-(5-phosphoribosyl)-imidazole-4-carboxamide. Phosphoribosyl-AMP + H2O <=> 5-(5-Phospho-D-ribosylaminoformimino)-1-(5-phosphoribosyl)-imidazole-4-carboxamide (R04037, EC 3.5.4.19). Catalysed by phosphoribosyl-AMP cyclohydrolase: B5808_09280.
Step 4: 5-(5-Phospho-D-ribosylaminoformimino)-1-(5-phosphoribosyl)-imidazole-4-carboxamide <=> N-(5'-Phospho-D-1'-ribulosylformimino)-5-amino-1-(5''-phospho-D-ribosyl)-4-imidazolecarboxamide (R04640, EC 5.3.1.16). Catalysed by phosphoribosyl isomerase A: B5808_06870.
Step 5: N-(5'-Phospho-D-1'-ribulosylformimino)-5-amino-1-(5''-phospho-D-ribosyl)-4-imidazolecarboxamide => D-erythro-1-(Imidazol-4-yl)glycerol 3-phosphate. N-(5'-Phospho-D-1'-ribulosylformimino)-5-amino-1-(5''-phospho-D-ribosyl)-4-imidazolecarboxamide + L-Glutamine <=> D-erythro-1-(Imidazol-4-yl)glycerol 3-phosphate + 1-(5'-Phosphoribosyl)-5-amino-4-imidazolecarboxamide + L-Glutamate (R04558, EC 4.3.2.10). Catalysed by imidazole glycerol-phosphate synthase subunit HisF: B5808_09285; imidazole glycerol-phosphate synthase subunit HisH: B5808_06865.
Step 6: D-erythro-1-(Imidazol-4-yl)glycerol 3-phosphate => 3-(Imidazol-4-yl)-2-oxopropyl phosphate. D-erythro-1-(Imidazol-4-yl)glycerol 3-phosphate <=> 3-(Imidazol-4-yl)-2-oxopropyl phosphate + H2O (R03457, EC 4.2.1.19). Catalysed by imidazoleglycerol-phosphate dehydratase: B5808_06860.
Step 7: 3-(Imidazol-4-yl)-2-oxopropyl phosphate => L-Histidinol phosphate. L-Histidinol phosphate + 2-Oxoglutarate <=> 3-(Imidazol-4-yl)-2-oxopropyl phosphate + L-Glutamate (R03243, EC 2.6.1.9). Catalysed by histidinol-phosphate aminotransferase: B5808_06855, B5808_18875.
Step 8: L-Histidinol phosphate => L-Histidinol. L-Histidinol phosphate + H2O <=> L-Histidinol + Orthophosphate (R03013, EC 3.1.3.15). Catalysed by histidinol-phosphatase: B5808_10635.
Step 9: L-Histidinol => L-Histidinal. L-Histidinol + NAD+ <=> L-Histidinal + NADH + H+ (R03012, EC 1.1.1.23). Catalysed by histidinol dehydrogenase: B5808_08000.
Step 10: L-Histidinal => L-Histidine. L-Histidinal + H2O + NAD+ <=> L-Histidine + NADH + H+ (R01163, EC 1.1.1.23). Catalysed by histidinol dehydrogenase: B5808_08000.

[Glycolysis, core module involving three-carbon compounds (module M00002, complete in this genome)]
Step 1: Glycerone phosphate <=> D-Glyceraldehyde 3-phosphate. D-Glyceraldehyde 3-phosphate <=> Glycerone phosphate (R01015, EC 5.3.1.1). Catalysed by triosephosphate isomerase (TIM): B5808_09090, B5808_11505.
Step 2: D-Glyceraldehyde 3-phosphate <=> 3-Phospho-D-glyceroyl phosphate. D-Glyceraldehyde 3-phosphate + Orthophosphate + NAD+ <=> 3-Phospho-D-glyceroyl phosphate + NADH + H+ (R01061, EC 1.2.1.12). Catalysed by glyceraldehyde 3-phosphate dehydrogenase (phosphorylating): B5808_01770, B5808_09100.
Step 3: 3-Phospho-D-glyceroyl phosphate <=> 3-Phospho-D-glycerate. ATP + 3-Phospho-D-glycerate <=> ADP + 3-Phospho-D-glyceroyl phosphate (R01512, EC 2.7.2.3). Catalysed by phosphoglycerate kinase: B5808_09095.
Step 4: 3-Phospho-D-glycerate <=> 2-Phospho-D-glycerate. 2-Phospho-D-glycerate <=> 3-Phospho-D-glycerate (R01518, EC 5.4.2.11). Catalysed by 2,3-bisphosphoglycerate-dependent phosphoglycerate mutase: B5808_05320.
Step 5: 2-Phospho-D-glycerate <=> Phosphoenolpyruvate. 2-Phospho-D-glycerate <=> Phosphoenolpyruvate + H2O (R00658, EC 4.2.1.11). Catalysed by enolase 1/2/3: B5808_11560.
Step 6: Phosphoenolpyruvate => Pyruvate. ATP + Pyruvate <=> ADP + Phosphoenolpyruvate (R00200, EC 2.7.1.40). Catalysed by pyruvate kinase: B5808_09230.

[Ornithine biosynthesis, glutamate => ornithine (module M00028, complete in this genome)]
Step 1: L-Glutamate => N-Acetyl-L-glutamate. Acetyl-CoA + L-Glutamate <=> CoA + N-Acetyl-L-glutamate (R00259, EC 2.3.1.1). Catalysed by amino-acid N-acetyltransferase: B5808_04245; glutamate N-acetyltransferase / amino-acid N-acetyltransferase: B5808_06920.
Step 2: N-Acetyl-L-glutamate => N-Acetyl-L-glutamate 5-phosphate. ATP + N-Acetyl-L-glutamate <=> ADP + N-Acetyl-L-glutamate 5-phosphate (R02649, EC 2.7.2.8). Catalysed by acetylglutamate kinase: B5808_06925.
Step 3: N-Acetyl-L-glutamate 5-phosphate => N-Acetyl-L-glutamate 5-semialdehyde. N-Acetyl-L-glutamate 5-semialdehyde + Orthophosphate + NADP+ <=> N-Acetyl-L-glutamate 5-phosphate + NADPH + H+ (R03443, EC 1.2.1.38). Catalysed by N-acetyl-gamma-glutamyl-phosphate reductase: B5808_06915.
Step 4: N-Acetyl-L-glutamate 5-semialdehyde => N-Acetylornithine. N-Acetylornithine + 2-Oxoglutarate <=> N-Acetyl-L-glutamate 5-semialdehyde + L-Glutamate (R02283, EC 2.6.1.11). Catalysed by acetylornithine/N-succinyldiaminopimelate aminotransferase: B5808_06930.
Step 5: N-Acetylornithine => L-Ornithine. N-Acetylornithine + L-Glutamate <=> L-Ornithine + N-Acetyl-L-glutamate (R02282, EC 2.3.1.35). Catalysed by glutamate N-acetyltransferase / amino-acid N-acetyltransferase: B5808_06920.

[Pentose phosphate pathway, non-oxidative phase, fructose-6P => ribose-5P (module M00007, complete in this genome)]
Step 1: D-Fructose 6-phosphate + D-Glyceraldehyde 3-phosphate <=> D-Erythrose 4-phosphate + D-Xylulose 5-phosphate (R01067, EC 2.2.1.1). Catalysed by transketolase: B5808_00760, B5808_00765, B5808_09050, B5808_20090, B5808_20095.
Step 2: D-Erythrose 4-phosphate + D-Fructose 6-phosphate <=> Sedoheptulose 7-phosphate + D-Glyceraldehyde 3-phosphate. Sedoheptulose 7-phosphate + D-Glyceraldehyde 3-phosphate <=> D-Erythrose 4-phosphate + D-Fructose 6-phosphate (R08575, EC 2.2.1.2). Catalysed by transaldolase: B5808_09055.
Step 3: Sedoheptulose 7-phosphate + D-Glyceraldehyde 3-phosphate <=> D-Ribose 5-phosphate + D-Xylulose 5-phosphate (R01641, EC 2.2.1.1). Catalysed by transketolase: B5808_00760, B5808_00765, B5808_09050, B5808_20090, B5808_20095.
Step 4: D-Xylulose 5-phosphate <=> D-Ribulose 5-phosphate. D-Ribulose 5-phosphate <=> D-Xylulose 5-phosphate (R01529, EC 5.1.3.1). Catalysed by ribulose-phosphate 3-epimerase: B5808_09300.
Step 5: D-Ribulose 5-phosphate <=> D-Ribose 5-phosphate. D-Ribose 5-phosphate <=> D-Ribulose 5-phosphate (R01056, EC 5.3.1.6). Catalysed by ribose 5-phosphate isomerase B: B5808_06480.

[Serine biosynthesis, glycerate-3P => serine (module M00020, complete in this genome)]
Step 1: 3-Phospho-D-glycerate <=> 3-Phosphonooxypyruvate. 3-Phospho-D-glycerate + NAD+ <=> 3-Phosphonooxypyruvate + NADH + H+ (R01513, EC 1.1.1.95). Catalysed by D-3-phosphoglycerate dehydrogenase / 2-oxoglutarate reductase: B5808_00730, B5808_12425.
Step 2: 3-Phosphonooxypyruvate <=> O-Phospho-L-serine. O-Phospho-L-serine + 2-Oxoglutarate <=> 3-Phosphonooxypyruvate + L-Glutamate (R04173, EC 2.6.1.52). Catalysed by phosphoserine aminotransferase: B5808_05460.
Step 3: O-Phospho-L-serine => L-Serine. O-Phospho-L-serine + H2O <=> L-Serine + Orthophosphate (R00582, EC 3.1.3.3). Catalysed by phosphoserine phosphatase: B5808_08975.

[Citrate cycle, first carbon oxidation, oxaloacetate => 2-oxoglutarate (module M00010, complete in this genome)]
Step 1: Oxaloacetate + Acetyl-CoA => Citrate. Citrate + CoA <=> Acetyl-CoA + H2O + Oxaloacetate (R00351, EC 2.3.3.1, 2.3.3.5). Catalysed by citrate synthase: B5808_11085, B5808_15015; 2-methylcitrate synthase: B5808_03290.
Step 2: Citrate => Isocitrate. Citrate <=> cis-Aconitate + H2O (R01325, EC 4.2.1.3). Catalysed by aconitate hydratase: acnA (B5808_09655). Then: Isocitrate <=> cis-Aconitate + H2O (R01900, EC 4.2.1.3). Catalysed by aconitate hydratase: acnA. Alternatively: Citrate <=> Isocitrate (R01324, EC 4.2.1.3). Catalysed by aconitate hydratase: acnA.
Step 3: Isocitrate => 2-Oxoglutarate. Isocitrate + NADP+ <=> Oxalosuccinate + NADPH + H+ (R01899, EC 1.1.1.42). Catalysed by isocitrate dehydrogenase: B5808_05115. Then: Oxalosuccinate <=> 2-Oxoglutarate + CO2 (R00268, EC 1.1.1.42). Catalysed by isocitrate dehydrogenase: B5808_05115. Alternatively: Isocitrate + NADP+ <=> 2-Oxoglutarate + CO2 + NADPH + H+ (R00267, EC 1.1.1.42). Catalysed by isocitrate dehydrogenase: B5808_05115.

[Proline biosynthesis, glutamate => proline (module M00015, complete in this genome)]
Step 1: L-Glutamate => L-Glutamyl 5-phosphate. ATP + L-Glutamate <=> ADP + L-Glutamyl 5-phosphate (R00239, EC 2.7.2.11). Catalysed by glutamate 5-kinase: B5808_07750.
Step 2: L-Glutamyl 5-phosphate => L-Glutamate 5-semialdehyde. L-Glutamate 5-semialdehyde + Orthophosphate + NADP+ <=> L-Glutamyl 5-phosphate + NADPH + H+ (R03313, EC 1.2.1.41). Catalysed by glutamate-5-semialdehyde dehydrogenase: B5808_07755.
Step 3: L-Glutamate 5-semialdehyde => (S)-1-Pyrroline-5-carboxylate. L-Glutamate 5-semialdehyde <=> (S)-1-Pyrroline-5-carboxylate + H2O (R03314). Non-enzymatic.
Step 4: (S)-1-Pyrroline-5-carboxylate => L-Proline. L-Proline + NADP+ <=> (S)-1-Pyrroline-5-carboxylate + NADPH + H+ (R01251, EC 1.5.1.2). Catalysed by pyrroline-5-carboxylate reductase: B5808_03415.

[Arginine biosynthesis, ornithine => arginine (module M00844, complete in this genome)]
Step 1: Carbamoyl phosphate + L-Ornithine => L-Citrulline. Carbamoyl phosphate + L-Ornithine <=> Orthophosphate + L-Citrulline (R01398, EC 2.1.3.3). Catalysed by ornithine carbamoyltransferase: B5808_06935.
Step 2: L-Citrulline + L-Aspartate => N-(L-Arginino)succinate. ATP + L-Citrulline + L-Aspartate <=> AMP + Diphosphate + N-(L-Arginino)succinate (R01954, EC 6.3.4.5). Catalysed by argininosuccinate synthase: B5808_14400.
Step 3: N-(L-Arginino)succinate => L-Arginine + Fumarate. N-(L-Arginino)succinate <=> Fumarate + L-Arginine (R01086, EC 4.3.2.1). Catalysed by argininosuccinate lyase: B5808_06940.

[Shikimate pathway, phosphoenolpyruvate + erythrose-4P => chorismate (module M00022, partly present)]
Step 1: Phosphoenolpyruvate + D-Erythrose 4-phosphate => 2-Dehydro-3-deoxy-D-arabino-heptonate 7-phosphate. Phosphoenolpyruvate + D-Erythrose 4-phosphate + H2O <=> 2-Dehydro-3-deoxy-D-arabino-heptonate 7-phosphate + Orthophosphate (R01826, EC 2.5.1.54). Catalysed by 3-deoxy-7-phosphoheptulonate synthase: B5808_07875.
Step 2: 2-Dehydro-3-deoxy-D-arabino-heptonate 7-phosphate => 3-Dehydroquinate. 2-Dehydro-3-deoxy-D-arabino-heptonate 7-phosphate <=> 3-Dehydroquinate + Orthophosphate (R03083, EC 4.2.3.4). Catalysed by 3-dehydroquinate synthase: B5808_09400.
Step 3: 3-Dehydroquinate => 3-Dehydroshikimate. 3-Dehydroquinate <=> 3-Dehydroshikimate + H2O (R03084, EC 4.2.1.10). Catalysed by 3-dehydroquinate dehydratase II: B5808_09395, B5808_14785.
Step 4: 3-Dehydroshikimate => Shikimate. Reaction R02413. No gene is listed for this step.
Step 5: Shikimate => Shikimate 3-phosphate. ATP + Shikimate <=> ADP + Shikimate 3-phosphate (R02412, EC 2.7.1.71). Catalysed by shikimate kinase: B5808_09405.
Step 6: Shikimate 3-phosphate => 5-O-(1-Carboxyvinyl)-3-phosphoshikimate. Phosphoenolpyruvate + Shikimate 3-phosphate <=> Orthophosphate + 5-O-(1-Carboxyvinyl)-3-phosphoshikimate (R03460, EC 2.5.1.19). Catalysed by 3-phosphoshikimate 1-carboxyvinyltransferase: B5808_10625.
Step 7: 5-O-(1-Carboxyvinyl)-3-phosphoshikimate => Chorismate. 5-O-(1-Carboxyvinyl)-3-phosphoshikimate <=> Chorismate + Orthophosphate (R01714, EC 4.2.3.5). Catalysed by chorismate synthase: B5808_09410.

[Tryptophan biosynthesis, chorismate => tryptophan (module M00023, partly present)]
Step 1: Chorismate => Anthranilate. Chorismate + Ammonia <=> Anthranilate + Pyruvate + H2O (R00985, EC 4.1.3.27). Catalysed by anthranilate synthase component I: B5808_09275. Alternatively: Chorismate + L-Glutamine <=> Anthranilate + Pyruvate + L-Glutamate (R00986, EC 4.1.3.27). Catalysed by anthranilate synthase component I: B5808_09275.
Step 2: Anthranilate => N-(5-Phospho-D-ribosyl)anthranilate. N-(5-Phospho-D-ribosyl)anthranilate + Diphosphate <=> Anthranilate + 5-Phospho-alpha-D-ribose 1-diphosphate (R01073, EC 2.4.2.18). Catalysed by anthranilate phosphoribosyltransferase: B5808_08065.
Step 3: N-(5-Phospho-D-ribosyl)anthranilate <=> 1-(2-Carboxyphenylamino)-1-deoxy-D-ribulose 5-phosphate (R03509, EC 5.3.1.24). Catalysed by phosphoribosylanthranilate isomerase: B5808_18295; phosphoribosyl isomerase A: B5808_06870.
Step 4: 1-(2-Carboxyphenylamino)-1-deoxy-D-ribulose 5-phosphate => Indoleglycerol phosphate. 1-(2-Carboxyphenylamino)-1-deoxy-D-ribulose 5-phosphate <=> Indoleglycerol phosphate + CO2 + H2O (R03508, EC 4.1.1.48). Catalysed by indole-3-glycerol phosphate synthase: B5808_09260.
Step 5: Indoleglycerol phosphate => L-Tryptophan. L-Serine + Indoleglycerol phosphate <=> L-Tryptophan + D-Glyceraldehyde 3-phosphate + H2O (R02722, EC 4.2.1.20). Catalysed by tryptophan synthase alpha chain: B5808_09250; tryptophan synthase beta chain: B5808_09255.

[Phenylalanine biosynthesis, chorismate => phenylpyruvate => phenylalanine (module M00024, partly present)]
Step 1: Chorismate <=> Prephenate (R01715, EC 5.4.99.5). Catalysed by chorismate mutase: B5808_16260; chorismate mutase: B5808_15850.
Step 2: Prephenate => Phenylpyruvate. Prephenate <=> Phenylpyruvate + H2O + CO2 (R01373, EC 4.2.1.51). Catalysed by prephenate dehydratase: B5808_03075.
Step 3: Phenylpyruvate => L-Phenylalanine. L-Phenylalanine + 2-Oxoglutarate <=> Phenylpyruvate + L-Glutamate (R00694, EC 2.6.1.1, 2.6.1.9). Catalysed by aspartate aminotransferase: B5808_14085, B5808_18580; histidinol-phosphate aminotransferase: B5808_06855, B5808_18875.

[Isoleucine biosynthesis, pyruvate => 2-oxobutanoate (module M00535, partly present)]
Step 1: Pyruvate => (R)-2-Methylmalate. Reaction R07399. No gene is listed for this step.
Step 2: (R)-2-Methylmalate => 2-Methylmaleate. (R)-2-Methylmalate <=> 2-Methylmaleate + H2O (R03896, EC 4.2.1.35). Catalysed by 3-isopropylmalate/(R)-2-methylmalate dehydratase large subunit: B5808_12055; 3-isopropylmalate/(R)-2-methylmalate dehydratase small subunit: B5808_12050.
Step 3: 2-Methylmaleate => D-erythro-3-Methylmalate. 2-Methylmaleate + H2O <=> D-erythro-3-Methylmalate (R03898, EC 4.2.1.35). Catalysed by 3-isopropylmalate/(R)-2-methylmalate dehydratase large subunit: B5808_12055; 3-isopropylmalate/(R)-2-methylmalate dehydratase small subunit: B5808_12050.
Step 4: D-erythro-3-Methylmalate => 2-Oxobutanoate. 2-Oxobutanoate + CO2 + NADH + H+ <=> D-erythro-3-Methylmalate + NAD+ (R00994, EC 1.1.1.85). Catalysed by 3-isopropylmalate dehydrogenase: B5808_12420, B5808_17585.

[Formaldehyde assimilation, ribulose monophosphate pathway (module M00345, partly present)]
Step 1: D-Ribulose 5-phosphate + Formaldehyde <=> D-arabino-Hex-3-ulose 6-phosphate. Reaction R05338. No gene is listed for this step.
Step 2: D-arabino-Hex-3-ulose 6-phosphate <=> D-Fructose 6-phosphate. Reaction R05339. No gene is listed for this step.
Step 3: D-Fructose 6-phosphate <=> D-Fructose 1,6-bisphosphate. ATP + D-Fructose 6-phosphate <=> ADP + D-Fructose 1,6-bisphosphate (R00756, EC 2.7.1.11). Catalysed by ATP-dependent phosphofructokinase / diphosphate-dependent phosphofructokinase: B5808_09135.
Step 4: D-Fructose 1,6-bisphosphate <=> D-Glyceraldehyde 3-phosphate. D-Fructose 1,6-bisphosphate <=> Glycerone phosphate + D-Glyceraldehyde 3-phosphate (R01068, EC 4.1.2.13). Catalysed by fructose-bisphosphate aldolase, class I: B5808_00330; fructose-bisphosphate aldolase, class II: B5808_11250; fructose-bisphosphate aldolase, class I: B5808_14780.

[Further reactions]
  L-Threonine => 2-Oxobutanoate. L-Threonine <=> 2-Oxobutanoate + Ammonia (R00996, EC 4.3.1.19). Catalysed by threonine dehydratase: B5808_11345.
  L-Methionine => S-Adenosyl-L-methionine. Orthophosphate + Diphosphate + S-Adenosyl-L-methionine <=> ATP + L-Methionine + H2O (R00177, EC 2.5.1.6). Catalysed by S-adenosylmethionine synthetase: B5808_09325.
  L-Arginine => L-Ornithine + Urea. L-Arginine + H2O <=> L-Ornithine + Urea (R00551, EC 3.5.3.1). Catalysed by arginase: B5808_10485.
  O-Phospho-L-homoserine => L-Threonine. O-Phospho-L-homoserine + H2O <=> L-Threonine + Orthophosphate (R01466, EC 4.2.3.1). Catalysed by threonine synthase: B5808_10420.
  3-(4-Hydroxyphenyl)pyruvate => L-Tyrosine. L-Tyrosine + 2-Oxoglutarate <=> 3-(4-Hydroxyphenyl)pyruvate + L-Glutamate (R00734, EC 2.6.1.1, 2.6.1.9). Catalysed by aspartate aminotransferase: B5808_14085, B5808_18580; histidinol-phosphate aminotransferase: B5808_06855, B5808_18875.
  L-Arogenate => L-Phenylalanine. L-Arogenate <=> L-Phenylalanine + H2O + CO2 (R00691, EC 4.2.1.51). Catalysed by prephenate dehydratase: B5808_03075.
  L-Serine => O-Acetyl-L-serine. L-Serine + Acetyl-CoA <=> O-Acetyl-L-serine + CoA (R00586, EC 2.3.1.30). Catalysed by serine O-acetyltransferase: B5808_15525.
  L-Serine + L-Homocysteine => L-Cystathionine. L-Serine + L-Homocysteine <=> L-Cystathionine + H2O (R01290, EC 4.2.1.22). Catalysed by cystathionine beta-synthase: B5808_13965.
  D-Ribose 5-phosphate => 5-Phospho-alpha-D-ribose 1-diphosphate. ATP + D-Ribose 5-phosphate <=> AMP + 5-Phospho-alpha-D-ribose 1-diphosphate (R01049, EC 2.7.6.1). Catalysed by ribose-phosphate pyrophosphokinase: B5808_05995.
  Pyruvate => Oxaloacetate. ATP + Pyruvate + HCO3- <=> ADP + Orthophosphate + Oxaloacetate (R00344, EC 6.4.1.1). Catalysed by pyruvate carboxylase: B5808_07850.
  3-Methyl-2-oxobutanoic acid => alpha-Isopropylmalate. alpha-Isopropylmalate + CoA <=> Acetyl-CoA + 3-Methyl-2-oxobutanoic acid + H2O (R01213, EC 2.3.3.13). Catalysed by 2-isopropylmalate synthase: B5808_07075, B5808_10105.
  alpha-Isopropylmalate => (2R,3S)-3-Isopropylmalate. (2R,3S)-3-Isopropylmalate <=> alpha-Isopropylmalate (R10170, EC 4.2.1.33). Catalysed by 3-isopropylmalate/(R)-2-methylmalate dehydratase large subunit: B5808_12055; 3-isopropylmalate/(R)-2-methylmalate dehydratase small subunit: B5808_12050.
  (2R,3S)-3-Isopropylmalate => 4-Methyl-2-oxopentanoate. (2R,3S)-3-Isopropylmalate + NAD+ <=> 4-Methyl-2-oxopentanoate + CO2 + NADH + H+ (R10052, EC 1.1.1.85). Catalysed by 3-isopropylmalate dehydrogenase: B5808_12420, B5808_17585.
  L-Aspartate <=> Oxaloacetate. L-Aspartate + 2-Oxoglutarate <=> Oxaloacetate + L-Glutamate (R00355, EC 2.6.1.1). Catalysed by aspartate aminotransferase: B5808_14085, B5808_18580.
  L-Aspartate => L-Asparagine. ATP + L-Aspartate + L-Glutamine + H2O <=> AMP + Diphosphate + L-Asparagine + L-Glutamate (R00578, EC 6.3.5.4). Catalysed by asparagine synthase (glutamine-hydrolysing): B5808_03570.
  L-Glutamate => L-Glutamine. ATP + L-Glutamate + Ammonia <=> ADP + Orthophosphate + L-Glutamine (R00253, EC 6.3.1.2). Catalysed by glutamine synthetase: B5808_09770, B5808_09880.
  L-Glutamine => L-Glutamate. 2 L-Glutamate + NADP+ <=> L-Glutamine + 2-Oxoglutarate + NADPH + H+ (R00114, EC 1.4.1.13). Catalysed by glutamate synthase (NADPH) large chain: B5808_09240; glutamate synthase (NADPH) small chain: gltD (B5808_09235).
  L-Threonine <=> Glycine. L-Threonine <=> Glycine + Acetaldehyde (R00751, EC 4.1.2.48). Catalysed by threonine aldolase: B5808_16980.
  Glycine <=> L-Serine. 5,10-Methylenetetrahydrofolate + Glycine + H2O <=> Tetrahydrofolate + L-Serine (R00945, EC 2.1.2.1). Catalysed by glycine hydroxymethyltransferase: B5808_05205.
  L-Serine => Pyruvate. L-Serine <=> Pyruvate + Ammonia (R00220, EC 4.3.1.17, 4.3.1.19). Catalysed by L-serine dehydratase: B5808_14040; threonine dehydratase: B5808_11345.
  2-Oxoglutarate <=> L-Glutamate. L-Alanine + 2-Oxoglutarate <=> Pyruvate + L-Glutamate (R00258, EC 2.6.1.2). Catalysed by alanine-synthesizing transaminase: B5808_03965.
  (S)-1-Pyrroline-5-carboxylate => L-Proline. L-Proline + NAD+ <=> (S)-1-Pyrroline-5-carboxylate + NADH + H+ (R01248, EC 1.5.1.2). Catalysed by pyrroline-5-carboxylate reductase: B5808_03415.
  L-Histidinol => L-Histidine. L-Histidinol + 2 NAD+ + H2O <=> L-Histidine + 2 NADH + 2 H+ (R01158, EC 1.1.1.23). Catalysed by histidinol dehydrogenase: B5808_08000.
  L-Leucine <=> 4-Methyl-2-oxopentanoate. L-Leucine + 2-Oxoglutarate <=> 4-Methyl-2-oxopentanoate + L-Glutamate (R01090, EC 2.6.1.42). Catalysed by branched-chain amino acid aminotransferase: B5808_12415.

[Modules complete in this genome]
  Valine/isoleucine biosynthesis, pyruvate => valine / 2-oxobutanoate => isoleucine (M00019)
  Serine biosynthesis, glycerate-3P => serine (M00020)
  Cysteine biosynthesis, serine => cysteine (M00021)
  Histidine biosynthesis, PRPP => histidine (M00026)
  Ornithine biosynthesis, glutamate => ornithine (M00028)
  Citrate cycle, first carbon oxidation, oxaloacetate => 2-oxoglutarate (M00010)
  Glycolysis, core module involving three-carbon compounds (M00002)
  PRPP biosynthesis, ribose-5P => PRPP (M00005)
  Pentose phosphate pathway, non-oxidative phase, fructose-6P => ribose-5P (M00007)
  Proline biosynthesis, glutamate => proline (M00015)
  Lysine biosynthesis, succinyl-DAP pathway, aspartate => lysine (M00016)
  Methionine biosynthesis, aspartate => homoserine => methionine (M00017)
  Threonine biosynthesis, aspartate => homoserine => threonine (M00018)
  Isoleucine biosynthesis, threonine => 2-oxobutanoate => isoleucine (M00570)
  Leucine biosynthesis, 2-oxoisovalerate => 2-oxoisocaproate (M00432)
  Arginine biosynthesis, ornithine => arginine (M00844)
